One subsystem of Th17_SpecificModel_matlab (HelikarLab/COMO), a genome-scale metabolic model of Homo sapiens: 91 reactions and 7 genes.

reaction | equation | compartment | EC | gene rule | PMID
Acgagbside hs intracellular transport | Alpha-GalNac-Globoside [cytoplasm] <=> Alpha-GalNac-Globoside [Golgi] | several | - | - | -
Blood group intracellular transport | Type Iiia Glycolipid [Golgi] <=> Type Iiia Glycolipid [cytoplasm] | several | - | - | -
Blood group intracellular transport | Type Iiiab [Golgi] <=> Type Iiiab [cytoplasm] | several | - | - | -
N-acetyl-galactosamine intracellular transport | N-Acetyl-D-Galactosamine [Golgi] <=> N-Acetyl-D-Galactosamine [cytoplasm] | several | - | - | -
Acgbgbside hs intracellular transport | Beta-GalNac-Globoside [cytoplasm] <=> Beta-GalNac-Globoside [Golgi] | several | - | - | -
Acn13acngalgbside hs intracellular transport | Sialyl-(1,3)-Sialyl-(2,6)-Galactosylgloboside [cytoplasm] <=> Sialyl-(1,3)-Sialyl-(2,6)-Galactosylgloboside [Golgi] | several | - | - | 8206147
Acn23acngalgbside intracellular transport | Salyl-(2,3)-Sialyl-(2,6)-Galactosylgloboside [cytoplasm] <=> Salyl-(2,3)-Sialyl-(2,6)-Galactosylgloboside [Golgi] | several | - | - | 8206147
Blood group intracellular transport | 3',8'-LD1 [Golgi] <=> 3',8'-LD1 [cytoplasm] | several | - | - | -
Acnacngalgbside hs intracellular transport | Disialyl-Galactosylgloboside [cytoplasm] <=> Disialyl-Galactosylgloboside [Golgi] | several | - | - | 8206147
Blood group intracellular transport | Vi3Neuac-Nlc6Cer [Golgi] <=> Vi3Neuac-Nlc6Cer [cytoplasm] | several | - | - | -
Acetate transport, Golgi apparatus | Acetate [cytoplasm] <=> Acetate [Golgi] | several | - | - | -
ADP/ATP Transporter, Golgi | ADP [Golgi] + ATP [cytoplasm] => ADP [cytoplasm] + ATP [Golgi] | several | - | - | -
Ceramide transport protein | N-Acylsphingosine [cytoplasm] <=> N-Acylsphingosine [Golgi] | several | - | CERT1 | -
Ceramide transport protein | D-Glucosyl-N-Acylsphingosine [cytoplasm] <=> D-Glucosyl-N-Acylsphingosine [Golgi] | several | - | CERT1 | -
Choline phosphate intracellular transport | Choline Phosphate [cytoplasm] <=> Choline Phosphate [Golgi] | several | - | - | -
Choline intracellular transport | Choline [Golgi] <=> Choline [cytoplasm] | several | - | - | -
CMP-Sia Golgi transport via CMP antiport | Cytidine 5'-Monophosphate [Golgi] + Cytidine-5'-Monophosphate-N-Acetyl-Beta-Neuraminate [cytoplasm] <=> Cytidine 5'-Monophosphate [cytoplasm] + Cytidine-5'-Monophosphate-N-Acetyl-Beta-Neuraminate [Golgi] | several | - | SLC35A1 | -
CO2 Golgi transport | CO2 [cytoplasm] <=> CO2 [Golgi] | several | - | - | -
CoA transport in Golgi via diffusion | CoA [cytoplasm] <=> CoA [Golgi] | several | - | - | -
Diacylglycerol Golgi Export | Diglyceride [Golgi] => Diglyceride [cytoplasm] | several | - | - | -
Dihydroceramide Transport, Golgi Apparatus | Dihydroceramide [cytoplasm] => Dihydroceramide [Golgi] | several | - | - | -
Digalsgalside hs intracellular transport | Digalactosylceramidesulfate [cytoplasm] <=> Digalactosylceramidesulfate [Golgi] | several | - | - | 8206147
Digalside hs intracellular transport | Digalactosylceramide [cytoplasm] <=> Digalactosylceramide [Golgi] | several | - | - | -
F1alpha transport (from golgi to lysosome) | F1Alpha [Golgi] <=> F1Alpha [lysosome] | several | - | - | -
Blood group intracellular transport | Iii3Fuc-Nlc6Cer [Golgi] <=> Iii3Fuc-Nlc6Cer [cytoplasm] | several | - | - | -
Blood group intracellular transport | Lea Glycolipid [Golgi] <=> Lea Glycolipid [cytoplasm] | several | - | - | -
Blood group intracellular transport | (Gal)2 (GalNac)1 (Glc)1 (GlcNac)1 (LFuc)2 (Cer)1 [Golgi] <=> (Gal)2 (GalNac)1 (Glc)1 (GlcNac)1 (LFuc)2 (Cer)1 [cytoplasm] | several | - | - | -
Blood group intracellular transport | Iv3-A-Neuac,Iii3-A-Fuc-Nlc4Cer [Golgi] <=> Iv3-A-Neuac,Iii3-A-Fuc-Nlc4Cer [cytoplasm] | several | - | - | -
Blood group intracellular transport | Iv3-A-Neu5Ac,Iii4-A-Fuc-Lc4Cer [Golgi] <=> Iv3-A-Neu5Ac,Iii4-A-Fuc-Lc4Cer [cytoplasm] | several | - | - | -
Blood group intracellular transport | Ley Glycolipid [Golgi] <=> Ley Glycolipid [cytoplasm] | several | - | - | -
Blood group intracellular transport | V3Fuc,Iii3Fuc-Nlc6Cer [Golgi] <=> V3Fuc,Iii3Fuc-Nlc6Cer [cytoplasm] | several | - | - | -
Blood group intracellular transport | (Gal)4 (Glc)1 (GlcNac)3 (LFuc)3 (Cer)1 [Golgi] <=> (Gal)4 (Glc)1 (GlcNac)3 (LFuc)3 (Cer)1 [cytoplasm] | several | - | - | -
Blood group intracellular transport | (Gal)3 (Glc)1 (GlcNac)2 (LFuc)3 (Cer)1 [Golgi] <=> (Gal)3 (Glc)1 (GlcNac)2 (LFuc)3 (Cer)1 [cytoplasm] | several | - | - | -
Blood group intracellular transport | Leb Glycolipid [Golgi] <=> Leb Glycolipid [cytoplasm] | several | - | - | -
Blood group intracellular transport | Lacto-N-Fucopentaosyl Iii Ceramide [Golgi] <=> Lacto-N-Fucopentaosyl Iii Ceramide [cytoplasm] | several | - | - | -
Blood group intracellular transport | (Gal)3 (Glc)1 (GlcNac)1 (LFuc)2 (Cer)1 [Golgi] <=> (Gal)3 (Glc)1 (GlcNac)1 (LFuc)2 (Cer)1 [cytoplasm] | several | - | - | -
Fucgalgbside hs intracellular transport | Fucosyl Galactosylgloboside [cytoplasm] <=> Fucosyl Galactosylgloboside [Golgi] | several | - | - | 8206147
Galacglcgalgbside hs intracellular transport | Gal-GlcNac-Gal Globoside [cytoplasm] <=> Gal-GlcNac-Gal Globoside [Golgi] | several | - | - | 8206147
Blood group intracellular transport | (Gal)3 (Glc)1 (GlcNac)1 (LFuc)1 (Cer)1 [Golgi] <=> (Gal)3 (Glc)1 (GlcNac)1 (LFuc)1 (Cer)1 [cytoplasm] | several | - | - | -
Blood group intracellular transport | (Gal)4 (Glc)1 (GlcNac)2 (LFuc)1 (Cer)1 [Golgi] <=> (Gal)4 (Glc)1 (GlcNac)2 (LFuc)1 (Cer)1 [cytoplasm] | several | - | - | -
Blood group intracellular transport | (Gal)6 (Glc)1 (GlcNac)3 (LFuc)2 (Cer)1 [Golgi] <=> (Gal)6 (Glc)1 (GlcNac)3 (LFuc)2 (Cer)1 [cytoplasm] | several | - | - | -
Galgalgalthcrm hs intracellular transport | Gal-Gal-Gal-Gal-Gal-Glc-Cer [cytoplasm] <=> Gal-Gal-Gal-Gal-Gal-Glc-Cer [Golgi] | several | - | - | 8206147
Galgluside hs intracellular transport | Galactosyl Glucosyl Ceramide [cytoplasm] <=> Galactosyl Glucosyl Ceramide [Golgi] | several | - | - | -
Galactocerebroside intracellular transport | D-Galactosyl-N-Acylsphingosine [cytoplasm] <=> D-Galactosyl-N-Acylsphingosine [Golgi] | several | - | - | -
Transport of Gd1A | N-Acetylneuraminosyl-D-Galactosyl-N-Acetyl-D-Galactosaminyl-(N-Acetylneuraminosyl)-D-Galactosyl-D-Glucosylceramide Dianion [Golgi] => N-Acetylneuraminosyl-D-Galactosyl-N-Acetyl-D-Galactosaminyl-(N-Acetylneuraminosyl)-D-Galactosyl-D-Glucosylceramide Dianion [cytoplasm] | several | - | - | -
Gd1b2 hs intracellular transport | Gd1Beta [cytoplasm] <=> Gd1Beta [Golgi] | several | - | - | 8206147
Gd1c hs  intracellular transport | Gd1C [cytoplasm] <=> Gd1C [Golgi] | several | - | - | 8206147
GDP intracellular transport | GDP [cytoplasm] <=> GDP [Golgi] | several | - | - | -
Glucose transport, Golgi apparatus | D-Glucose [cytoplasm] <=> D-Glucose [Golgi] | several | - | SLC2A1 | -
GMP transport (Golgi) | Guanosine-5'-Monophosphate [cytoplasm] <=> Guanosine-5'-Monophosphate [Golgi] | several | - | - | -
Transport of gncore  1, Golgi Apparatus | GlcNac-Alpha-1,4-Core 1 [Golgi] <=> GlcNac-Alpha-1,4-Core 1 [cytoplasm] | several | - | - | -
Transport of gncore  2, Golgi Apparatus | GlcNac-Alpha-1,4-Core 2 [Golgi] <=> GlcNac-Alpha-1,4-Core 2 [cytoplasm] | several | - | - | -
Gp1calpha hs intracellular transport | Gp1C Alpha [cytoplasm] <=> Gp1C Alpha [Golgi] | several | - | - | 8206147
Gp1c hs intracellular transport | Gp1C [cytoplasm] <=> Gp1C [Golgi] | several | - | - | 8206147
Gq1balpha hs intracellular transport | Gq1Balpha [cytoplasm] <=> Gq1Balpha [Golgi] | several | - | - | 8206147
Gq1b hs intracellular transport | Gq1B [cytoplasm] <=> Gq1B [Golgi] | several | - | - | 8206147
Gt1a hs intracellular transport | Gt1A [cytoplasm] <=> Gt1A [Golgi] | several | - | - | 8206147
H2O transport, Golgi apparatus | H2O [cytoplasm] <=> H2O [Golgi] | several | - | - | -
HMR 4955 | Disialyl-T Antigen [Golgi] => Disialyl-T Antigen [cytoplasm] | several | - | - | -
HMR 7182 | (Gal)1 (GalNAc)1 (GlcNAc)1 (Ser/Thr)1 [Golgi] => (Gal)1 (GalNAc)1 (GlcNAc)1 (Ser/Thr)1 [extracellular] | several | - | - | -
HMR 7330 | (GlcNAc)7 (Man)3 (Asn)1 [Golgi] => (GlcNAc)7 (Man)3 (Asn)1 [extracellular] | several | - | - | -
HMR 7431 | Protein-Linked Serine Residue (Glycosaminoglycan Attachment Site) [cytoplasm] <=> Protein-Linked Serine Residue (Glycosaminoglycan Attachment Site) [Golgi] | several | - | - | -
HMR 7432 | Protein-Linked Serine Residue (Glycosaminoglycan Attachment Site) [Golgi] <=> Protein-Linked Serine Residue (Glycosaminoglycan Attachment Site) [lysosome] | several | - | - | -
HMR 7437 | Sialyl-Tn Antigen [Golgi] => Sialyl-Tn Antigen [cytoplasm] | several | - | - | -
HMR 8084 | 3,5-Cyclic Guanosine Monophosphate [cytoplasm] <=> 3,5-Cyclic Guanosine Monophosphate [Golgi] | several | - | - | -
HMR 8086 | 3,5-Cyclic Adenosine Monophosphate [cytoplasm] <=> 3,5-Cyclic Adenosine Monophosphate [Golgi] | several | - | - | -
HMR 9665 | AMP [Golgi] <=> AMP [cytoplasm] | several | - | - | -
HMR 9667 | ((N-Acetyl-D-Glucosaminyl)5-(Alpha-D-Mannosyl)2-Beta-D-Mannosyl-Diacetylchitobiosyl)-L-Asparagine (Protein) [Golgi] <=> ((N-Acetyl-D-Glucosaminyl)5-(Alpha-D-Mannosyl)2-Beta-D-Mannosyl-Diacetylchitobiosyl)-L-Asparagine (Protein) [cytoplasm] | several | - | - | -
HMR 9669 | Core 5 [Golgi] <=> Core 5 [cytoplasm] | several | - | - | -
HMR 9670 | Core 7 [Golgi] <=> Core 7 [cytoplasm] | several | - | - | -
HMR 9671 | Core 8 [Golgi] <=> Core 8 [cytoplasm] | several | - | - | -
Proton transport, Golgi | H+ [Golgi] <=> H+ [cytoplasm] | several | - | - | -
Oagd3 hs intracellular transport | 9-O-Acetylated Gd3 [cytoplasm] <=> 9-O-Acetylated Gd3 [Golgi] | several | - | - | 8206147
Oagt3 hs intracellular transport | 9-O-Acetylated Gt3 [cytoplasm] <=> 9-O-Acetylated Gt3 [Golgi] | several | - | - | 8206147
Phosphatidate scramblase | Phosphatidate [cytoplasm] <=> Phosphatidate [Golgi] | several | - | - | -
3'-Phosphoadenylyl sufate Golgi transport | 3'-Phosphoadenylyl Sulfate [cytoplasm] <=> 3'-Phosphoadenylyl Sulfate [Golgi] | several | - | SLC35B2 | -
Adenosine 3',5'-bisphosphate Golgi transport | Adenosine 3,5-Bismonophosphate [Golgi] => Adenosine 3,5-Bismonophosphate [cytoplasm] | several | - | - | -
Phosphatidylcholine scramblase | Phosphatidylcholine [cytoplasm] <=> Phosphatidylcholine [Golgi] | several | - | - | -
Phytoceramide Transport, Golgi Apparatus | Phytoceramide [cytoplasm] => Phytoceramide [Golgi] | several | - | - | -
Phytosphingosine Transport, from Golgi to Cytosol (Flippase?) | Phytosphingosine [Golgi] => Phytosphingosine [cytoplasm] | several | - | - | -
Phosphate transport, Golgi apparatus | Orthophosphate [Golgi] => Orthophosphate [cytoplasm] | several | - | - | -
Fatty Acid Intracellular Transport | R Total [cytoplasm] <=> R Total [Golgi] | several | - | - | -
Ser FSLASH Thrtg | Protein-Linked Serine Or Threonine Residue (O-Glycosylation Site) [Golgi] <=> Protein-Linked Serine Or Threonine Residue (O-Glycosylation Site) [lysosome] | several | - | - | -
Sgalside hs intracellular transport | Sulfatide Galactocerebroside [cytoplasm] <=> Sulfatide Galactocerebroside [Golgi] | several | - | - | -
Sphinganine Intracellular Transport | Sphinganine [cytoplasm] <=> Sphinganine [Golgi] | several | - | - | -
Sphingosine Intracellular Transport | Sphingosine [cytoplasm] <=> Sphingosine [Golgi] | several | - | - | -
Sphingomyelin intracellular transport | Sphingomyelin [cytoplasm] <=> Sphingomyelin [Golgi] | several | - | - | -
UDPGlcA Golgi transport via UMP antiport | Uridine-5'-Diphosphate-Glucuronate [Golgi] + Uridine-5'-Monophosphate [cytoplasm] <=> Uridine-5'-Diphosphate-Glucuronate [cytoplasm] + Uridine-5'-Monophosphate [Golgi] | several | - | - | -
Xyl-L-Ser (protein) transport from endoplasmic reticulum to Golgi apparatus | Xyl-L-Ser (Protein) [endoplasmic_reticulum] => Xyl-L-Ser (Protein) [Golgi] | several | - | - | 8496172
Cholesterol efflux (ATP depedent), golgi | ATP [cytoplasm] + Cholesterol [Golgi] + H2O [cytoplasm] => ADP [cytoplasm] + Cholesterol [cytoplasm] + H+ [cytoplasm] + Orthophosphate [cytoplasm] | several | 2.8.2.2 | ABCA1 | -
HMR 1916 | Cholesterol [cytoplasm] <=> Cholesterol [Golgi] | several | - | HDLBP or NPC1 | -

Subsystem: Transport, golgi apparatus